L-lysine biosynthesis IV in an organism or community that the file does not name
Subsystem of C_symbiosum (DriesClose/Validation-PaRMMoSaHN), a genome-scale metabolic model of an organism or community that the file does not name. It holds 14 reactions and 7 genes.

reaction | equation | compartment | EC | gene rule | PMID
acetyl-CoA:2-oxoglutarate C-acetyltransferase (thioester-hydrolysing, carboxymethyl forming) | H+ + CoA + Homocitrate ⇌ H2O + 2-Oxoglutarate + Acetyl-CoA | cytosol | 2.3.3.14, 4.1.3.21 | - | -
N6-(L-1,3-Dicarboxypropyl)-L-lysine:NAD+ oxidoreductase (L-lysine-forming) | H2O + NAD + Saccharopine ⇌ H+ + NADH + 2-Oxoglutarate + L-Lysine | cytosol | 1.5.1.7 | NOEMGP_05760 | -
L-2-Aminoadipate:2-oxoglutarate aminotransferase | 2-Oxoglutarate + L-2-Aminoadipate ⇌ L-Glutamate + 2-Oxoadipate | cytosol | 2.6.1.39 | NOEMGP_12130 or NOEMGP_17970 or NOEMGP_22015 | -
N6-(L-1,3-Dicarboxypropyl)-L-lysine:NADP+ oxidoreductase | H2O + NADP + Saccharopine ⇌ H+ + L-Glutamate + NADPH + 2-Aminoadipate 6-semialdehyde | cytosol | 1.5.1.10 | NOEMGP_05760 | -
Isocitrate:NAD+ oxidoreductase (decarboxylating) | NAD + Isocitrate → CO2 + NADH + 2-Oxoglutarate | cytosol | 1.1.1.87, 1.1.1.286 | NOEMGP_08405 or NOEMGP_18765 | -
(1R,2S)-1-hydroxybutane-1,2,4-tricarboxylate:NAD+ oxidoreductase (decarboxylating) | NAD + Homoisocitrate → CO2 + NADH + 2-Oxoadipate | cytosol | 1.1.1.87, 1.1.1.286 | NOEMGP_08405 or NOEMGP_18765 | -
2-Hydroxybutane-1,2,4-tricarboxylate hydro-lyase | Homocitrate ⇌ H2O + cis-Homoaconitate | cytosol | 4.2.1.114 | - | -
Homoisocitrate hydro-lyase | Homoisocitrate ⇌ H2O + cis-Homoaconitate | cytosol | 4.2.1.36 | NOEMGP_05680 | -
(R)-(homo)2citrate dehydratase | (R)-(homo)2citrate ⇌ H2O + cis-(homo)2aconitate | cytosol | 4.2.1.114 | - | -
cis-(homo)2aconitate hydrolase | H2O + cis-(homo)2aconitate ⇌ (-)threo-iso(homo)2citrate | cytosol | 4.2.1.114 | - | -
(R)-(homo)3citrate dehydratase | (R)-(homo)3citrate ⇌ H2O + cis-(homo)3aconitate | cytosol | 4.2.1.114 | - | -
cis-(homo)3aconitate hydrolase | H2O + cis-(homo)3aconitate ⇌ (-)threo-iso(homo)3citrate | cytosol | 4.2.1.114 | - | -
Isocitrate:NAD+ oxidoreductase (decarboxylating) | NAD + D-threo-Isocitric acid → CO2 + NADH + 2-Oxoglutarate | cytosol | 1.1.1.87, 1.1.1.286 | NOEMGP_08405 or NOEMGP_18765 | -
Isocitrate:NAD+ oxidoreductase (decarboxylating) | NAD + D-erythro-Isocitric acid → CO2 + NADH + 2-Oxoglutarate | cytosol | 1.1.1.87, 1.1.1.286 | NOEMGP_08405 or NOEMGP_18765 | -